AGORA2 Bacteroides sp D22: Lipopolysaccharide biosynthesis
Organism: Bacteroides sp D22
30 reactions and 13 genes.

- D-Arabinose 5-phosphate + Water + Phosphoenolpyruvate <=> 3-Deoxy-D-manno-octulosonate 8-phosphate + hydrogenphosphate in the cytosol. 3-deoxy-D-manno-octulosonic-acid 8-phosphate synthease, reversible (EC 2.5.1.55), encoded by 585544.3.peg.1891.
- Water + 3-Deoxy-D-manno-octulosonate 8-phosphate => 3-Deoxy-D-manno-2-octulosonate + hydrogenphosphate in the cytosol. 3-deoxy-manno-octulosonate-8-phosphatase (EC 3.1.3.45), encoded by 585544.3.peg.3434.
- CTP + 3-Deoxy-D-manno-2-octulosonate => CMP-3-deoxy-D-manno-octulosonate + Diphosphate in the cytosol. 3-deoxy-manno-octulosonate cytidylyltransferase (EC 2.7.7.38), encoded by 585544.3.peg.1655.
- CMP-3-deoxy-D-manno-octulosonate + KDO-lipid IV(A) <=> CMP + proton + KDO(2)-lipid IV(A) in the cytosol. 3-deoxy-D-manno-octulosonic acid transferase (EC 2.4.99.13), encoded by 585544.3.peg.3555.
- Dodecanoyl-ACP (n-C12:0ACP) + KDO(2)-lipid IV(A) => acyl carrier protein + KDO(2)-lipid IV(A) with laurate in the cytosol. Endotoxin Synthesis (lauroyl transferase) (EC 2.3.1.-), encoded by 585544.3.peg.110.
- KDO(2)-lipid IV(A) with laurate + Myristoyl-ACP (n-C14:0ACP) => acyl carrier protein + KDO(2)-lipid (A) in the cytosol. Endotoxin Synthesis (myristoyl transferase) (EC 2.3.1.-), no gene assigned.
- ADP-L-glycero-D-manno-heptose + KDO(2)-lipid (A) => ADP + proton + heptosyl-kdo2-lipidA in the cytosol. heptosyltransferase I (LPS core synthesis) (EC 2.4.1.-), no gene assigned.
- ADP-L-glycero-D-manno-heptose + heptosyl-kdo2-lipidA => ADP + proton + heptosyl-heptosyl-kdo2-lipidA in the cytosol. heptosyltransferase II (LPS core synthesis) (EC 2.4.1.-), no gene assigned.
- ATP + heptosyl-heptosyl-kdo2-lipidA => ADP + proton + phospho-heptosyl-heptosyl-kdo2-lipidA in the cytosol. LPS heptose kinase I (LPS core synthesis) (EC 2.7.1.166), no gene assigned.
- ADP-L-glycero-D-manno-heptose + phospho-heptosyl-heptosyl-kdo2-lipidA => ADP + proton + heptosyl-phospho-heptosyl-heptosyl-kdo2-lipidA in the cytosol. heptosyltransferase III (LPS core synthesis) (EC 2.4.1.-), no gene assigned.
- ATP + heptosyl-phospho-heptosyl-heptosyl-kdo2-lipidA => ADP + proton + phospho-heptosyl-phospho-heptosyl-heptosyl-kdo2-lipidA in the cytosol. LPS heptose kinase II (LPS core synthesis) (EC 2.7.1.167), no gene assigned.
- CMP-3-deoxy-D-manno-octulosonate + phospho-heptosyl-phospho-heptosyl-heptosyl-kdo2-lipidA => CMP + proton + kdo-phospho-heptosyl-phospho-heptosyl-heptosyl-kdo2-lipidA in the cytosol. 3-deoxy-D-manno-octulosonic acid transferase III (LPS core biosynthesis) (EC 2.4.99.12), no gene assigned.
- dTDP-L-rhamnose + kdo-phospho-heptosyl-phospho-heptosyl-heptosyl-kdo2-lipidA => dTDP + proton + inner core oligosaccharide lipid A (E coli) in the cytosol. rhamnosyltransferase I (LPS core biosynthesis) (EC 2.4.1.-), no gene assigned.
- inner core oligosaccharide lipid A (E coli) + UDPglucose => glucosyl-inner core oligosaccharide lipid A + proton + UDP in the cytosol. glucosyltransferase I (LPS core synthesis) (EC 2.4.1.-), no gene assigned.
- glucosyl-inner core oligosaccharide lipid A + UDPglucose => galactosyl-glucosyl-inner core oligosaccharide lipid A + proton + UDP in the cytosol. galactosyltransferase I (LPS core synthesis) (EC 2.4.1.-), no gene assigned.
- galactosyl-glucosyl-inner core oligosaccharide lipid A + UDPglucose => glucosyl-galactosyl-glucosyl-inner core oligosaccharide lipid A + proton + UDP in the cytosol. glucosyltransferase II (LPS core synthesis) (EC 2.4.1.-), no gene assigned.
- glucosyl-galactosyl-glucosyl-inner core oligosaccharide lipid A + UDPglucose => glucosyl-glucosyl-galactosyl-glucosyl-inner core oligosaccharide lipid A + proton + UDP in the cytosol. glucosyltransferase III (LPS core synthesis) (EC 2.4.1.-), no gene assigned.
- ADP-L-glycero-D-manno-heptose + glucosyl-glucosyl-galactosyl-glucosyl-inner core oligosaccharide lipid A => ADP + core oligosaccharide lipid A + proton in the cytosol. heptosyltransferase IV (LPS core synthesis) (EC 2.4.1.56), no gene assigned.
- CMP-3-deoxy-D-manno-octulosonate + 2,3,23-Tetrakis(beta-hydroxymyristoyl)-D-glucosaminyl-1,6-beta-D-glucosamine 1,4-bisphosphate => CMP + proton + KDO-lipid IV(A) in the cytosol. 3-deoxy-D-manno-octulosonic acid transferase (EC 2.4.99.12), encoded by 585544.3.peg.3555.
- Sedoheptulose 7-phosphate <=> D-Glycero-D-manno-heptose 7-phosphate in the cytosol. sedoheptulose 7-phosphate isomerase (reversible) (EC 5.3.1.-), encoded by 585544.3.peg.872.
- ATP + D-Glycero-D-manno-heptose 7-phosphate => ADP + D-Glycero-D-manno-heptose 1,7-bisphosphate + proton in the cytosol. D-glycero-D-manno-heptose 7-phosphate kinase (EC 2.7.1.167, 2.7.7.70), no gene assigned.
- D-Glycero-D-manno-heptose 1,7-bisphosphate + Water => D-Glycero-D-manno-heptose 1-phosphate + hydrogenphosphate in the cytosol. D-glycero-D-manno-heptose 1,7-bisphosphate phosphatase (EC 3.1.3.82, 3.1.3.83), no gene assigned.
- ATP + D-Glycero-D-manno-heptose 1-phosphate + proton => ADP-D-glycero-D-manno-heptose + Diphosphate in the cytosol. D-glycero-D-manno-hepose 1-phosphate adenyltransferase (EC 2.7.1.167, 2.7.7.70), no gene assigned.
- ADP-D-glycero-D-manno-heptose => ADP-L-glycero-D-manno-heptose in the cytosol. ADP-D-glycero-D-manno-heptose epimerase (EC 5.1.3.20), no gene assigned.
- dTDP-4-dehydro-6-deoxy-L-mannose(2-) + proton + Nicotinamide adenine dinucleotide phosphate - reduced <=> dTDP-L-rhamnose + Nicotinamide adenine dinucleotide phosphate in the cytosol. dTDP-4-dehydrorhamnose reductase, reversible (EC 1.1.1.133), encoded by 585544.3.peg.1610 or 585544.3.peg.1632 or 585544.3.peg.3404.
- Water + UDP-3-O-(3-hydroxytetradecanoyl)-N-acetylglucosamine => Acetate + UDP-3-O-(3-hydroxytetradecanoyl)-D-glucosamine in the cytosol. UDP-3-O-acetylglucosamine deacetylase (EC 3.5.1.108), no gene assigned.
- (R)-3-Hydroxytetradecanoyl-[acyl-carrier protein] + UDP-3-O-(3-hydroxytetradecanoyl)-D-glucosamine => acyl carrier protein + proton + UDP-2,3-bis(3-hydroxytetradecanoyl)glucosamine in the cytosol. UDP-3-O-(3-hydroxymyristoyl)glucosamine acyltransferase (EC 2.3.1.191), encoded by 585544.3.peg.2674.
- 2,3-Bis(3-hydroxytetradecanoyl)-beta-D-glucosaminyl 1-phosphate + UDP-2,3-bis(3-hydroxytetradecanoyl)glucosamine => proton + Lipid A Disaccharide + UDP in the cytosol. Lipid A disaccaride synthase (EC 2.4.1.182), encoded by 585544.3.peg.742.
- ATP + Lipid A Disaccharide => ADP + proton + 2,3,23-Tetrakis(beta-hydroxymyristoyl)-D-glucosaminyl-1,6-beta-D-glucosamine 1,4-bisphosphate in the cytosol. Tetraacyldisaccharide 4kinase (EC 2.7.1.130), encoded by 585544.3.peg.2825.
- Water + UDP-2,3-bis(3-hydroxytetradecanoyl)glucosamine => 2 proton + 2,3-Bis(3-hydroxytetradecanoyl)-beta-D-glucosaminyl 1-phosphate + UMP in the cytosol. UDP-sugar hydrolase (EC 3.6.1.45), encoded by 585544.3.peg.2179.

Genes: 585544.3.peg.3555, 585544.3.peg.110, 585544.3.peg.1655, 585544.3.peg.3434, 585544.3.peg.1891, 585544.3.peg.742, 585544.3.peg.872, 585544.3.peg.1610, 585544.3.peg.1632, 585544.3.peg.3404, 585544.3.peg.2825, 585544.3.peg.2674, 585544.3.peg.2179